One subsystem of KBase model GCF_000521565.1, a genome-scale metabolic model of Buchnera aphidicola str. G002 (Myzus persicae): 5 reactions and 3 genes.
The model file names no subsystems; reactions are grouped by the subsystem or pathway that their identifiers have in BiGG, VMH, KEGG or MetaCyc, so a group may be only a fragment of its pathway.

1. Undecaprenyl-diphosphate phosphohydrolase, EC 3.6.1.27
   H2O + Bactoprenyl diphosphate → Phosphate + 2 H+ + Undecaprenylphosphate  (cytosol)
   Genes: BUMPG002_RS00315

2. UDPMurAc(oyl-L-Ala-D-gamma-Glu-L-Lys-D-Ala-D-Ala):undecaprenyl-phosphate phospho-N-acetylmuramoyl-pentapeptide-transferase, EC 2.7.8.13
   Undecaprenylphosphate + UDPMurAc(oyl-L-Ala-D-gamma-Glu-L-Lys-D-Ala-D-Ala) ⇌ UMP + MurAc(oyl-L-Ala-D-gamma-Glu-L-Lys-D-Ala-D-Ala)-diphospho- undecaprenol  (cytosol)
   Genes: BUMPG002_RS01105

3. UDP-N-acetylmuramoyl-L-alanyl-gamma-D-glutamyl-meso-2,6-diaminopimeloyl-D-alanyl-D-alanine:undecaprenyl-phosphate phospho-N-acetylmuramoyl-pentapeptide-transferase, EC 2.7.8.13
   Undecaprenylphosphate + UDP-N-acetylmuramoyl-L-alanyl-D-glutamyl-6-carboxy-L-lysyl-D-alanyl- D-alanine ⇌ UMP + Undecaprenyl-diphospho-N-acetylmuramoyl-L-alanyl-D-glutamyl-meso-2-6-diaminopimeloyl-D-alanyl-D-alanine  (cytosol)
   Genes: BUMPG002_RS01105

4. UDP-N-acetyl-D-glucosamine:undecaprenyl-diphospho-N-acetylmuramoyl-L-alanyl-gamma-D-glutamyl-meso-2,6-diaminopimeloyl-D-alanyl-D-alanine 4-beta-N-acetylglucosaminlytransferase, EC 2.4.1.227
   UDP-N-acetylglucosamine + Undecaprenyl-diphospho-N-acetylmuramoyl-L-alanyl-D-glutamyl-meso-2-6-diaminopimeloyl-D-alanyl-D-alanine ⇌ UDP + Undecaprenyl-diphospho-N-acetylmuramoyl--N-acetylglucosamine-L-ala-D-glu-meso-2-6-diaminopimeloyl-D-ala-D-ala  (cytosol)
   Genes: BUMPG002_RS01090

5. UDP-N-acetyl-D-glucosamine:N-acetyl-alpha-D-muramyl(oyl-L-Ala-gamma-D-Glu-L-Lys-D-Ala-D-Ala)-diphosphoundecaprenol 4-beta-N-acetylglucosaminlytransferase, EC 2.4.1.227
   UDP-N-acetylglucosamine + MurAc(oyl-L-Ala-D-gamma-Glu-L-Lys-D-Ala-D-Ala)-diphospho- undecaprenol ⇌ UDP + Undecaprenyl-diphospho-N-acetylmuramoyl-(N-acetylglucosamine)-L-alanyl-gamma-D-glutamyl-L-lysyl-D-alanyl-D-alanine  (cytosol)
   Genes: BUMPG002_RS01090

Genes: BUMPG002_RS01090, BUMPG002_RS01105, BUMPG002_RS00315

Subsystem: Peptidoglycan biosynthesis